1123523.3 (emmamglass/PATHGENN): Glucosinolate biosynthesis
Organism: Staphylococcus aureus subsp. aureus 11819-97
6 reactions and 1 gene.
The model file names no subsystems; reactions are grouped by the subsystem or pathway that their identifiers have in BiGG, VMH, KEGG or MetaCyc, so a group may be only a fragment of its pathway.
Gene identifiers with a prefix, such as suz:MS7_2071, appear to be sequence matches in KEGG and can belong to other species.

1. 2-(2'-methylthio)ethylmalate hydroxymutase, EC 5.4.4.-
   2-(2'-Methylthio)ethylmalate <-> 3-(2'-Methylthio)ethylmalate  (cytosol)
   Genes: suz:MS7_2071

2. 2-(3'-methylthio)heptylmalate hydroxymutase, EC 5.4.4.-
   2-(7'-Methylthio)heptylmalate <-> 3-(7'-Methylthio)heptylmalate  (cytosol)
   Genes: suz:MS7_2071

3. 2-(3'-methylthio)butylmalate hydroxymutase, EC 5.4.4.-
   2-(4'-Methylthio)butylmalate <-> 3-(4'-Methylthio)butylmalate  (cytosol)
   Genes: suz:MS7_2071

4. 2-(3'-methylthio)pentylmalate hydroxymutase, EC 5.4.4.-
   2-(5'-Methylthio)pentylmalate <-> 3-(5'-Methylthio)pentylmalate  (cytosol)
   Genes: suz:MS7_2071

5. 2-(3'-methylthio)hexylmalate hydroxymutase, EC 5.4.4.-
   2-(6'-Methylthio)hexylmalate <-> 3-(6'-Methylthio)hexylmalate  (cytosol)
   Genes: suz:MS7_2071

6. 2-(3'-methylthio)propylmalate hydroxymutase, EC 5.4.4.-
   2-(3'-Methylthio)propylmalate <-> 3-(3'-Methylthio)propylmalate  (cytosol)
   Genes: suz:MS7_2071